Abiotrophia defectiva ATCC 49176 (cgj-tang/MAMBO_MCMC_run): Methionine and cysteine metabolism
Organism: Abiotrophia defectiva ATCC 49176
8 reactions and 7 genes.
The model file names no subsystems; reactions are grouped by the subsystem or pathway that their identifiers have in BiGG, VMH, KEGG or MetaCyc, so a group may be only a fragment of its pathway.

reaction | equation | compartment | EC | gene rule | PMID
Methyltransferase | 5 Methyltetrahydropteroyltri L glutamate + S-Adenosyl-L-homocysteine + H+ <-> S-Adenosyl-L-methionine + Tetrahydropteroyltri L glutamate | cytosol | 2.1.1.- | 592010.4.peg.1689 | -
S-adenosylhomocysteine nucleosidase reversible | S-Adenosyl-L-homocysteine + H2O <-> Adenine + S-Ribosyl-L-homocysteine | cytosol | 3.2.2.9 | 592010.4.peg.1165 and 592010.4.peg.1165 | -
L-methionine-S-oxide reductase, reversible | L-Methionine Sulfoxide + Reduced thioredoxin <-> H2O + L-methionine + Oxidized thioredoxin | cytosol | 1.8.4.13, 1.8.4.14 | 592010.4.peg.1657 | -
5-MethyltetrahydrofolateL-homocysteine S-methyltransferase | 5-Methyltetrahydrofolate + L-homocysteine <-> H+ + L-methionine + 5,6,7,8-Tetrahydrofolate | cytosol | 2.1.1.13 | - | -
cysteine synthase (Thiosulfate) | O-Acetyl-L-serine + Reduced thioredoxin + thiosulfate(2-) <-> acetate + L-cysteine + H+ + Sulfite + Oxidized thioredoxin | cytosol | 2.5.1.47 | 592010.4.peg.850 | -
5 methyltetrahydropteroyltriglutamate homocysteine S methyltransferase | 5 Methyltetrahydropteroyltri L glutamate + L-homocysteine -> L-methionine + Tetrahydropteroyltri L glutamate | cytosol | 2.1.1.14 | 592010.4.peg.1689 | -
Serine acetyltransferase (EC 2.3.1.30) | Acetyl-CoA + L-serine -> O-Acetyl-L-serine + CoA | cytosol | 2.3.1.30 | 592010.4.peg.987 | -
L-serine ammonia-lyase Glycine, serine and threonine metabolism EC:4.3.1.17 | L-serine -> Ammonium + pyruvate | cytosol | 4.3.1.17 | 592010.4.peg.45 and 592010.4.peg.44 | -